One subsystem of Serinicoccus-marinus (paromita98/RECONSTRUCTION-OF-GENOME-SCALE-METABOLIC-MODEL), a genome-scale metabolic model of Serinicoccus marinus: 9 reactions and 3 genes.

reaction | equation | compartment | EC | gene rule | PMID
ATP:L-glutamate 5-phosphotransferase | ATP + L-Glutamate ⇌ ADP + L-Glutamyl 5-phosphate | cytosol | 2.7.2.11 | NZ_CP043808_1_2027105_2026083 | -
L-glutamate-5-semialdehyde:NADP+ 5-oxidoreductase (phosphorylating) | H+ + NADPH + L-Glutamyl 5-phosphate → Phosphate + NADP + L-Glutamate5-semialdehyde | cytosol | 1.2.1.41 | NZ_CP043808_1_2025808_2024807 | -
L-glutamate 5-semialdehyde dehydratase (spontaneous) | L-Glutamate5-semialdehyde → H2O + H+ + 1-Pyrroline-5-carboxylate | cytosol | - | - | -
L-Proline:NAD+ 5-oxidoreductase | 2 H+ + NADH + 1-Pyrroline-5-carboxylate → NAD + L-Proline | cytosol | 1.5.1.2 | - | -
proline oxidase | L-Proline + Ubiquinone-8 → H+ + 1-Pyrroline-5-carboxylate + Ubiquinol-8 | cytosol | 1.5.5.2 | NZ_CP043808_1_450654_451583 | -
L-Proline:NADP+ 5-oxidoreductase | 2 H+ + NADPH + 1-Pyrroline-5-carboxylate → NADP + L-Proline | cytosol | 1.5.1.2 | - | -
trans-4-Hydroxy-L-proline:NAD+ 5-oxidoreductase | NAD + trans-4-Hydroxy-L-proline → 2 H+ + NADH + 3-Hydroxy-L-1-pyrroline-5-carboxylate | cytosol | 1.5.1.2 | - | -
trans-4-Hydroxy-L-proline:NADP+ 5-oxidoreductase | NADP + trans-4-Hydroxy-L-proline → 2 H+ + NADPH + 3-Hydroxy-L-1-pyrroline-5-carboxylate | cytosol | 1.5.1.2 | - | -
(S)-4-Amino-5-oxopentanoate:NADP+ 5-oxidoreductase | NADPH + L-Glutamyl 1-phosphate → Phosphate + NADP + L-Glutamate1-semialdehyde | cytosol | 1.2.1.41 | NZ_CP043808_1_2025808_2024807 | -

Subsystem: L-proline biosynthesis I